Pantoea.dispersa_29_model (LanCong07/maize): Channel-type facilitator
Organism: Pantoea dispersa
1 reaction.
The model file names no subsystems; reactions are grouped by the subsystem or pathway that their identifiers have in BiGG, VMH, KEGG or MetaCyc, so a group may be only a fragment of its pathway.

Boundary reactions, cytosol, enters the system: Zinc.